One subsystem of AGORA2 Enterococcus faecium 1231501, a genome-scale metabolic model of Enterococcus faecium 1231501, version 2.01: 19 reactions and 2 genes.

- chorismate <-> Isochorismate in the cytosol. isochorismate synthase (EC 5.4.99.6), no gene assigned.
- 2-Oxoglutarate + H+ + Isochorismate <-> 2-Succinyl-6-hydroxy-2,4-cyclohexadiene-1-carboxylate + CO2 + Pyruvate in the cytosol. 2 succinyl 6 hydroxy 2 4 cyclohexadiene 1 carboxylate synthase (EC 4.2.99.20, 2.2.1.9), no gene assigned.
- 2-Succinyl-6-hydroxy-2,4-cyclohexadiene-1-carboxylate -> H2O + o-Succinylbenzoate in the cytosol. O-succinylbenzoate-CoA synthase (EC 4.2.1.-), no gene assigned.
- ATP + CoA + o-Succinylbenzoate -> AMP + Diphosphate + O-Succinylbenzoyl-CoA in the cytosol. o-succinylbenzoate-CoA ligase (EC 6.2.1.26), no gene assigned.
- H+ + O-Succinylbenzoyl-CoA -> 1,4-Dihydroxy-2-naphthoyl-CoA + H2O in the cytosol. 1,4-dihydroxy-2-naphthoyl-CoA synthase, no gene assigned.
- 1,4-Dihydroxy-2-naphthoyl-CoA + H2O -> CoA + 1,4-Dihydroxy-2-naphthoate + H+ in the cytosol. 1,4-dihydroxy-2-naphthoyl-CoA hydrolase, no gene assigned.
- 1,4-Dihydroxy-2-naphthoate + all-trans-Octaprenyl diphosphate -> 2-Demethylmenaquinone 8 + CO2 + H+ + Diphosphate in the cytosol. 1,4-dihydroxy-2-naphthoate octaprenyltransferase, encoded by 565658.4.2399.peg.
- 2-Demethylmenaquinone 8 + S-Adenosyl-L-methionine <-> S-Adenosyl-L-homocysteine + H+ + Menaquinone 8 in the cytosol. S-adenosylmethione:2-demthylmenaquinone methyltransferase (menaquinone 8), no gene assigned.
- S-Adenosyl-L-homocysteine + Menaquinol 7 + NADP+ -> 2-Demethylmenaquinone 7 + S-Adenosyl-L-methionine + NADPH in the cytosol. S-adenosylmethione,2-demthylmenaquinone methyltransferase (menaquinone 7), no gene assigned.
- 2-Demethylmenaquinone 7 + CO2 + NADH + Diphosphate -> 1,4-Dihydroxy-2-naphthoate + all-trans-Heptaprenyl diphosphate + NAD+ in the cytosol. 1,4-dihydroxy-2-naphthoate polyprenyltransferase (EC 2.5.1.74), no gene assigned.
- 1,4-Dihydroxy-2-naphthoate + H+ + all-trans-Octaprenyl diphosphate -> 2-Demethylmenaquinol 8 + CO2 + Diphosphate in the cytosol. 1,4-dihydroxy-2-naphthoate octaprenyltransferase (EC 2.5.1.74), no gene assigned.
- 2-Demethylmenaquinol 8 + S-Adenosyl-L-methionine -> S-Adenosyl-L-homocysteine + H+ + Menaquinol 8 in the cytosol. S-adenosylmethione:2-demthylmenaquinole methyltransferase (menaquinone 8) (EC 2.1.1.163), no gene assigned.
- 2-Octaprenyl-3-methyl-5-hydroxy-6-methoxy-1,4-benzoquinol + S-Adenosyl-L-methionine -> S-Adenosyl-L-homocysteine + H+ + Ubiquinol-8 in the cytosol. 3-Dimethylubiquinonol 3-methyltransferase (EC 2.1.1.64), no gene assigned.
- 2-Octaprenyl-6-methoxy-1,4-benzoquinol + S-Adenosyl-L-methionine -> 2-Octaprenyl-3-methyl-6-methoxy- 1,4-benzoquinol + S-Adenosyl-L-homocysteine + H+ in the cytosol. 2-Octaprenyl-6-methoxy-benzoquinol methylase (EC 2.1.1.201), no gene assigned.
- 2-Octaprenyl-3-methyl-6-methoxy- 1,4-benzoquinol + 2 ATP + 3 H2O + NAD+ -> 2-Octaprenyl-3-methyl-5-hydroxy-6-methoxy-1,4-benzoquinol + 2 ADP + 3 H+ + NADH + 2 phosphate in the cytosol. 2-Octaprenyl-3-methyl-6-methoxy-1,4-benzoquinol hydroxylase (anaerobic) (EC 1.14.13.-), no gene assigned.
- O-Succinylbenzoyl-CoA -> CoA + 1,4-Dihydroxy-2-naphthoate in the cytosol. naphthoate synthase (EC 4.1.3.36), no gene assigned.
- 2-Octaprenyl-6-methoxyphenol + 2 ATP + 3 H2O + NAD+ -> 2-Octaprenyl-6-methoxy-1,4-benzoquinol + 2 ADP + 3 H+ + NADH + 2 phosphate in the cytosol. 2-octaprenyl-6-methoxyphenol hydroxylase (anaerobic) (EC 1.14.13.-), no gene assigned.
- 3-Octaprenyl-4-hydroxybenzoate + H+ -> 2-Octaprenylphenol + CO2 in the cytosol. Octaprenyl-hydroxybenzoate decarboxylase (EC 4.1.1.-), encoded by 565658.4.2441_6.peg.
- 2-Octaprenylphenol + 2 ATP + 3 H2O + NAD+ -> 2-Octaprenyl-6-hydroxyphenol + 2 ADP + 3 H+ + NADH + 2 phosphate in the cytosol. 2-Octaprenylphenol hydroxylase (anaerobic), no gene assigned.

Genes: 565658.4.2399.peg, 565658.4.2441_6.peg

Subsystem: Ubiquinone and other terpenoid-quinone biosynthesis